29361.42 (emmamglass/ProbioticsAndWomensHealth): Nicotinate and nicotinamide metabolism
Organism: Faecalimonas nexilis
15 reactions and 16 genes.
The model file names no subsystems; reactions are grouped by the subsystem or pathway that their identifiers have in BiGG, VMH, KEGG or MetaCyc, so a group may be only a fragment of its pathway.
Gene identifiers with a prefix, such as csci:HDCHBGLK_00178, appear to be sequence matches in KEGG and can belong to other species.

reaction | equation | compartment | EC | gene rule | PMID
L-Aspartate Oxidase | O2 + L-Aspartate -> H2O2 + Iminoaspartate | cytosol | 1.4.3.16 | csci:HDCHBGLK_00178 | -
Quinolinate Synthase | Iminoaspartate + Glycerone-phosphate -> Quinolinate + 2 H2O + Phosphate + H+ | cytosol | 2.5.1.72 | rgn:RGna_11855 | -
NAD diphosphatase | H2O + NAD -> AMP + 2 H+ + Nicotinamide ribonucleotide | cytosol | 3.6.1.22, 3.6.1.9 | cno:NT01CX_0807 or rgn:RGna_07370 | -
Atp:Nicotinamide-Nucleotide Adenylyltransferase, Nucleus | Nicotinamide ribonucleotide + ATP <-> NAD + PPi | cytosol | 2.7.7.1, 2.7.7.18 | csci:HDCHBGLK_03051 or bfi:CIY_18840 or mul:MUL_3692 | -
Nicotinamide ribonucleotide phosphohydrolase | H2O + Nicotinamide ribonucleotide <-> Phosphate + N-Ribosylnicotinamide | cytosol | 3.1.3.5 | bih:BIP78_1623 or mdv:C5Q96_06450 | -
N-Ribosylnicotinamide:orthophosphate ribosyltransferase | N-Ribosylnicotinamide + Phosphate <-> Nicotinamide + H+ + Ribose 1-phosphate | cytosol | 2.4.2.1 | bhan:CGC63_14000 | -
Nicotinate D-ribonucleoside:orthophosphate ribosyltransferase | Nicotinate D-ribonucleoside + Phosphate <-> Niacin + H+ + Ribose 1-phosphate | cytosol | 2.4.2.1 | bhan:CGC63_14000 | -
Nicotinate Phosphoribosyltransferase | PPi + Nicotinate ribonucleotide <-> PRPP + Niacin | cytosol | 2.4.2.11 | rgn:RGna_09960 or aaxa:NCTC10138_01451 | -
N-ribosylnicotinamide ribohydrolase | H2O + N-Ribosylnicotinamide -> beta-D-Ribofuranose + H+ + Nicotinamide | cytosol | 3.2.2.-, 3.2.2.1 | hals:D7D81_10415 | -
Nicotinamide-D-ribonucleotide amidohydrolase | H2O + Nicotinamide ribonucleotide <-> NH3 + Nicotinate ribonucleotide | cytosol | 3.5.1.42 | rto:RTO_27560 | -
Atp:Nicotinamide-Nucleotide Adenylyltransferase, Nucleus | Nicotinate ribonucleotide + ATP -> Deamido-NAD + PPi | cytosol | 2.7.7.1, 2.7.7.18 | csci:HDCHBGLK_03051 or bfi:CIY_18840 or mul:MUL_3692 | -
Deamino-NAD+ nucleotidohydrolase | H2O + Deamido-NAD <-> AMP + 2 H+ + Nicotinate ribonucleotide | cytosol | 3.6.1.22, 3.6.1.9 | cno:NT01CX_0807 or rgn:RGna_07370 | -
Nicotinate D-ribonucleotide phosphohydrolase | H2O + Nicotinate ribonucleotide -> Phosphate + Nicotinate D-ribonucleoside | cytosol | 3.1.3.5 | bih:BIP78_1623 or mdv:C5Q96_06450 | -
Nad(+) Synthase (Glutamine-Hydrolysing) | H2O + ATP + L-Glutamine + Deamido-NAD -> NAD + PPi + AMP + L-Glutamate + 2 H+ | cytosol | 6.3.5.1 | rto:RTO_24150 | -
Rxnbwi-19.X | ATP + NAD <-> NADP + ADP + H+ | cytosol | 2.7.1.23 | csci:HDCHBGLK_03105 | -